pcSecKmarx_NG (edkerk/pcSecYeastSpecies): Reactions with no subsystem (part 118 of 119)
Organism: an organism or community that the file does not name
17609 reactions and 738 genes.

17560. r_KLMA_60491_peptide_translation
   211 ATP + 422 H2O + 211 GTP + 6 Val-tRNA(Val) + 3 Ile-tRNA(Ile) + 9 Leu-tRNA(Leu) + Trp-tRNA(Trp) + 3 Met-tRNA(Met) + His-tRNA(His) + Tyr-tRNA(Tyr) + 27 Ala-tRNA(Ala) + 2 Asn-tRNA(Asn) + 9 Gly-tRNA(Gly) + 5 Lys-tRNA(Lys) + 4 Phe-tRNA(Phe) + 2 Pro-tRNA(Pro) + 8 Ser-tRNA(Ser) + 3 Thr-tRNA(Thr) + 10 Asp-tRNA(Asp) + 11 s_0748 → 422 H+ + 211 ADP + 422 phosphate + 211 GDP + 6 tRNA(Val), cytoplasmic + 3 tRNA(Ile), cytoplasmic + 9 tRNA(Leu), cytoplasmic + tRNA(Trp), cytoplasmic + 3 tRNA(Met), cytoplasmic + tRNA(His), cytoplasmic + tRNA(Tyr), cytoplasmic + 27 tRNA(Ala), cytoplasmic + 2 tRNA(Asn), cytoplasmic + 9 tRNA(Gly), cytoplasmic + 5 tRNA(Lys), cytoplasmic + 4 tRNA(Phe), cytoplasmic + 2 tRNA(Pro), cytoplasmic + 8 tRNA(Ser), cytoplasmic + 3 tRNA(Thr), cytoplasmic + 10 tRNA(Asp), cytoplasmic + 11 s_1591 + KLMA 60491 peptide  (cytoplasm)

17561. r_KLMA_60504_peptide_translation
   243 ATP + 486 H2O + 243 GTP + 7 Val-tRNA(Val) + 6 Ile-tRNA(Ile) + 13 Leu-tRNA(Leu) + 2 Met-tRNA(Met) + 4 Tyr-tRNA(Tyr) + 12 Ala-tRNA(Ala) + 4 Asn-tRNA(Asn) + 11 Gln-tRNA(Gln) + 2 Gly-tRNA(Gly) + 21 Lys-tRNA(Lys) + 2 Phe-tRNA(Phe) + 4 Pro-tRNA(Pro) + 5 Ser-tRNA(Ser) + 6 Thr-tRNA(Thr) + Asp-tRNA(Asp) + 12 s_0428 + 9 s_0748 → 486 H+ + 243 ADP + 486 phosphate + 243 GDP + 7 tRNA(Val), cytoplasmic + 6 tRNA(Ile), cytoplasmic + 13 tRNA(Leu), cytoplasmic + 2 tRNA(Met), cytoplasmic + 4 tRNA(Tyr), cytoplasmic + 12 tRNA(Ala), cytoplasmic + 4 tRNA(Asn), cytoplasmic + 11 tRNA(Gln), cytoplasmic + 2 tRNA(Gly), cytoplasmic + 21 tRNA(Lys), cytoplasmic + 2 tRNA(Phe), cytoplasmic + 4 tRNA(Pro), cytoplasmic + 5 tRNA(Ser), cytoplasmic + 6 tRNA(Thr), cytoplasmic + tRNA(Asp), cytoplasmic + 12 s_1583 + 9 s_1591 + KLMA 60504 peptide  (cytoplasm)

17562. r_KLMA_60532_peptide_translation
   401 ATP + 802 H2O + 401 GTP + 21 Val-tRNA(Val) + 5 Ile-tRNA(Ile) + 19 Leu-tRNA(Leu) + Trp-tRNA(Trp) + 3 Met-tRNA(Met) + 5 His-tRNA(His) + 10 Tyr-tRNA(Tyr) + 22 Ala-tRNA(Ala) + 5 Asn-tRNA(Asn) + 2 Gln-tRNA(Gln) + 14 Gly-tRNA(Gly) + 28 Lys-tRNA(Lys) + 8 Phe-tRNA(Phe) + 8 Pro-tRNA(Pro) + 12 Ser-tRNA(Ser) + 6 Thr-tRNA(Thr) + 4 Asp-tRNA(Asp) + 16 s_0428 + 11 s_0748 → 802 H+ + 401 ADP + 802 phosphate + 401 GDP + 21 tRNA(Val), cytoplasmic + 5 tRNA(Ile), cytoplasmic + 19 tRNA(Leu), cytoplasmic + tRNA(Trp), cytoplasmic + 3 tRNA(Met), cytoplasmic + 5 tRNA(His), cytoplasmic + 10 tRNA(Tyr), cytoplasmic + 22 tRNA(Ala), cytoplasmic + 5 tRNA(Asn), cytoplasmic + 2 tRNA(Gln), cytoplasmic + 14 tRNA(Gly), cytoplasmic + 28 tRNA(Lys), cytoplasmic + 8 tRNA(Phe), cytoplasmic + 8 tRNA(Pro), cytoplasmic + 12 tRNA(Ser), cytoplasmic + 6 tRNA(Thr), cytoplasmic + 4 tRNA(Asp), cytoplasmic + 16 s_1583 + 11 s_1591 + KLMA 60532 peptide  (cytoplasm)

17563. r_KLMA_60540_peptide_translation
   385 ATP + 770 H2O + 385 GTP + 27 Val-tRNA(Val) + 18 Ile-tRNA(Ile) + 10 Leu-tRNA(Leu) + 2 Met-tRNA(Met) + Cys-tRNA(Cys) + 4 His-tRNA(His) + 6 Tyr-tRNA(Tyr) + 6 Ala-tRNA(Ala) + 12 Asn-tRNA(Asn) + 8 Gln-tRNA(Gln) + 12 Gly-tRNA(Gly) + 20 Lys-tRNA(Lys) + 6 Phe-tRNA(Phe) + 4 Pro-tRNA(Pro) + 9 Ser-tRNA(Ser) + 13 Thr-tRNA(Thr) + 10 Asp-tRNA(Asp) + 12 s_0428 + 12 s_0748 → 770 H+ + 385 ADP + 770 phosphate + 385 GDP + 27 tRNA(Val), cytoplasmic + 18 tRNA(Ile), cytoplasmic + 10 tRNA(Leu), cytoplasmic + 2 tRNA(Met), cytoplasmic + tRNA(Cys), cytoplasmic + 4 tRNA(His), cytoplasmic + 6 tRNA(Tyr), cytoplasmic + 6 tRNA(Ala), cytoplasmic + 12 tRNA(Asn), cytoplasmic + 8 tRNA(Gln), cytoplasmic + 12 tRNA(Gly), cytoplasmic + 20 tRNA(Lys), cytoplasmic + 6 tRNA(Phe), cytoplasmic + 4 tRNA(Pro), cytoplasmic + 9 tRNA(Ser), cytoplasmic + 13 tRNA(Thr), cytoplasmic + 10 tRNA(Asp), cytoplasmic + 12 s_1583 + 12 s_1591 + KLMA 60540 peptide  (cytoplasm)

17564. r_KLMA_70037_peptide_translation
   443 ATP + 886 H2O + 443 GTP + 12 Val-tRNA(Val) + 13 Ile-tRNA(Ile) + 15 Leu-tRNA(Leu) + 2 Trp-tRNA(Trp) + 6 Met-tRNA(Met) + 3 Cys-tRNA(Cys) + 5 His-tRNA(His) + 9 Tyr-tRNA(Tyr) + 19 Ala-tRNA(Ala) + 9 Asn-tRNA(Asn) + 7 Gln-tRNA(Gln) + 13 Gly-tRNA(Gly) + 24 Lys-tRNA(Lys) + 10 Phe-tRNA(Phe) + 10 Pro-tRNA(Pro) + 11 Ser-tRNA(Ser) + 8 Thr-tRNA(Thr) + 10 Asp-tRNA(Asp) + 22 s_0428 + 13 s_0748 → 886 H+ + 443 ADP + 886 phosphate + 443 GDP + 12 tRNA(Val), cytoplasmic + 13 tRNA(Ile), cytoplasmic + 15 tRNA(Leu), cytoplasmic + 2 tRNA(Trp), cytoplasmic + 6 tRNA(Met), cytoplasmic + 3 tRNA(Cys), cytoplasmic + 5 tRNA(His), cytoplasmic + 9 tRNA(Tyr), cytoplasmic + 19 tRNA(Ala), cytoplasmic + 9 tRNA(Asn), cytoplasmic + 7 tRNA(Gln), cytoplasmic + 13 tRNA(Gly), cytoplasmic + 24 tRNA(Lys), cytoplasmic + 10 tRNA(Phe), cytoplasmic + 10 tRNA(Pro), cytoplasmic + 11 tRNA(Ser), cytoplasmic + 8 tRNA(Thr), cytoplasmic + 10 tRNA(Asp), cytoplasmic + 22 s_1583 + 13 s_1591 + KLMA 70037 peptide  (cytoplasm)

17565. r_KLMA_70039_peptide_translation
   337 ATP + 674 H2O + 337 GTP + 14 Val-tRNA(Val) + 5 Ile-tRNA(Ile) + 16 Leu-tRNA(Leu) + 3 Met-tRNA(Met) + 2 Cys-tRNA(Cys) + 5 His-tRNA(His) + 9 Tyr-tRNA(Tyr) + 12 Ala-tRNA(Ala) + 6 Asn-tRNA(Asn) + 13 Gln-tRNA(Gln) + 7 Gly-tRNA(Gly) + 18 Lys-tRNA(Lys) + 2 Phe-tRNA(Phe) + 5 Pro-tRNA(Pro) + 8 Ser-tRNA(Ser) + 12 Thr-tRNA(Thr) + 8 Asp-tRNA(Asp) + 8 s_0428 + 15 s_0748 → 674 H+ + 337 ADP + 674 phosphate + 337 GDP + 14 tRNA(Val), cytoplasmic + 5 tRNA(Ile), cytoplasmic + 16 tRNA(Leu), cytoplasmic + 3 tRNA(Met), cytoplasmic + 2 tRNA(Cys), cytoplasmic + 5 tRNA(His), cytoplasmic + 9 tRNA(Tyr), cytoplasmic + 12 tRNA(Ala), cytoplasmic + 6 tRNA(Asn), cytoplasmic + 13 tRNA(Gln), cytoplasmic + 7 tRNA(Gly), cytoplasmic + 18 tRNA(Lys), cytoplasmic + 2 tRNA(Phe), cytoplasmic + 5 tRNA(Pro), cytoplasmic + 8 tRNA(Ser), cytoplasmic + 12 tRNA(Thr), cytoplasmic + 8 tRNA(Asp), cytoplasmic + 8 s_1583 + 15 s_1591 + KLMA 70039 peptide  (cytoplasm)

17566. r_KLMA_70047_peptide_translation
   291 ATP + 582 H2O + 291 GTP + 5 Val-tRNA(Val) + 6 Ile-tRNA(Ile) + 12 Leu-tRNA(Leu) + 3 Met-tRNA(Met) + 3 His-tRNA(His) + 4 Tyr-tRNA(Tyr) + 8 Ala-tRNA(Ala) + 4 Asn-tRNA(Asn) + 9 Gln-tRNA(Gln) + 5 Gly-tRNA(Gly) + 35 Lys-tRNA(Lys) + 2 Phe-tRNA(Phe) + 4 Pro-tRNA(Pro) + 2 Ser-tRNA(Ser) + 6 Thr-tRNA(Thr) + 6 Asp-tRNA(Asp) + 13 s_0428 + 18 s_0748 → 582 H+ + 291 ADP + 582 phosphate + 291 GDP + 5 tRNA(Val), cytoplasmic + 6 tRNA(Ile), cytoplasmic + 12 tRNA(Leu), cytoplasmic + 3 tRNA(Met), cytoplasmic + 3 tRNA(His), cytoplasmic + 4 tRNA(Tyr), cytoplasmic + 8 tRNA(Ala), cytoplasmic + 4 tRNA(Asn), cytoplasmic + 9 tRNA(Gln), cytoplasmic + 5 tRNA(Gly), cytoplasmic + 35 tRNA(Lys), cytoplasmic + 2 tRNA(Phe), cytoplasmic + 4 tRNA(Pro), cytoplasmic + 2 tRNA(Ser), cytoplasmic + 6 tRNA(Thr), cytoplasmic + 6 tRNA(Asp), cytoplasmic + 13 s_1583 + 18 s_1591 + KLMA 70047 peptide  (cytoplasm)

17567. r_KLMA_70068_peptide_translation
   151 ATP + 302 H2O + 151 GTP + 2 Val-tRNA(Val) + 7 Ile-tRNA(Ile) + 4 Leu-tRNA(Leu) + Trp-tRNA(Trp) + 4 Met-tRNA(Met) + Cys-tRNA(Cys) + 3 His-tRNA(His) + 4 Tyr-tRNA(Tyr) + 2 Ala-tRNA(Ala) + 4 Asn-tRNA(Asn) + 2 Gln-tRNA(Gln) + 7 Gly-tRNA(Gly) + 6 Lys-tRNA(Lys) + 5 Phe-tRNA(Phe) + Pro-tRNA(Pro) + 8 Ser-tRNA(Ser) + 3 Asp-tRNA(Asp) + 9 s_0428 + 2 s_0748 → 302 H+ + 151 ADP + 302 phosphate + 151 GDP + 2 tRNA(Val), cytoplasmic + 7 tRNA(Ile), cytoplasmic + 4 tRNA(Leu), cytoplasmic + tRNA(Trp), cytoplasmic + 4 tRNA(Met), cytoplasmic + tRNA(Cys), cytoplasmic + 3 tRNA(His), cytoplasmic + 4 tRNA(Tyr), cytoplasmic + 2 tRNA(Ala), cytoplasmic + 4 tRNA(Asn), cytoplasmic + 2 tRNA(Gln), cytoplasmic + 7 tRNA(Gly), cytoplasmic + 6 tRNA(Lys), cytoplasmic + 5 tRNA(Phe), cytoplasmic + tRNA(Pro), cytoplasmic + 8 tRNA(Ser), cytoplasmic + 3 tRNA(Asp), cytoplasmic + 9 s_1583 + 2 s_1591 + KLMA 70068 peptide  (cytoplasm)

17568. r_KLMA_70070_peptide_translation
   811 ATP + 1622 H2O + 811 GTP + 16 Val-tRNA(Val) + 20 Ile-tRNA(Ile) + 37 Leu-tRNA(Leu) + Trp-tRNA(Trp) + 12 Met-tRNA(Met) + 8 Cys-tRNA(Cys) + 15 His-tRNA(His) + 15 Tyr-tRNA(Tyr) + 21 Ala-tRNA(Ala) + 21 Asn-tRNA(Asn) + 18 Gln-tRNA(Gln) + 13 Gly-tRNA(Gly) + 25 Lys-tRNA(Lys) + 13 Phe-tRNA(Phe) + 13 Pro-tRNA(Pro) + 47 Ser-tRNA(Ser) + 17 Thr-tRNA(Thr) + 31 Asp-tRNA(Asp) + 31 s_0428 + 31 s_0748 → 1622 H+ + 811 ADP + 1622 phosphate + 811 GDP + 16 tRNA(Val), cytoplasmic + 20 tRNA(Ile), cytoplasmic + 37 tRNA(Leu), cytoplasmic + tRNA(Trp), cytoplasmic + 12 tRNA(Met), cytoplasmic + 8 tRNA(Cys), cytoplasmic + 15 tRNA(His), cytoplasmic + 15 tRNA(Tyr), cytoplasmic + 21 tRNA(Ala), cytoplasmic + 21 tRNA(Asn), cytoplasmic + 18 tRNA(Gln), cytoplasmic + 13 tRNA(Gly), cytoplasmic + 25 tRNA(Lys), cytoplasmic + 13 tRNA(Phe), cytoplasmic + 13 tRNA(Pro), cytoplasmic + 47 tRNA(Ser), cytoplasmic + 17 tRNA(Thr), cytoplasmic + 31 tRNA(Asp), cytoplasmic + 31 s_1583 + 31 s_1591 + KLMA 70070 peptide  (cytoplasm)

17569. r_KLMA_70092_peptide_translation
   483 ATP + 966 H2O + 483 GTP + 14 Val-tRNA(Val) + 15 Ile-tRNA(Ile) + 16 Leu-tRNA(Leu) + Trp-tRNA(Trp) + 4 Met-tRNA(Met) + 2 Cys-tRNA(Cys) + 7 His-tRNA(His) + 14 Tyr-tRNA(Tyr) + 19 Ala-tRNA(Ala) + 15 Asn-tRNA(Asn) + 7 Gln-tRNA(Gln) + 19 Gly-tRNA(Gly) + 17 Lys-tRNA(Lys) + 12 Phe-tRNA(Phe) + 7 Pro-tRNA(Pro) + 16 Ser-tRNA(Ser) + 11 Thr-tRNA(Thr) + 17 Asp-tRNA(Asp) + 12 s_0428 + 16 s_0748 → 966 H+ + 483 ADP + 966 phosphate + 483 GDP + 14 tRNA(Val), cytoplasmic + 15 tRNA(Ile), cytoplasmic + 16 tRNA(Leu), cytoplasmic + tRNA(Trp), cytoplasmic + 4 tRNA(Met), cytoplasmic + 2 tRNA(Cys), cytoplasmic + 7 tRNA(His), cytoplasmic + 14 tRNA(Tyr), cytoplasmic + 19 tRNA(Ala), cytoplasmic + 15 tRNA(Asn), cytoplasmic + 7 tRNA(Gln), cytoplasmic + 19 tRNA(Gly), cytoplasmic + 17 tRNA(Lys), cytoplasmic + 12 tRNA(Phe), cytoplasmic + 7 tRNA(Pro), cytoplasmic + 16 tRNA(Ser), cytoplasmic + 11 tRNA(Thr), cytoplasmic + 17 tRNA(Asp), cytoplasmic + 12 s_1583 + 16 s_1591 + KLMA 70092 peptide  (cytoplasm)

17570. r_KLMA_70149_peptide_translation
   263 ATP + 526 H2O + 263 GTP + 11 Val-tRNA(Val) + 8 Ile-tRNA(Ile) + 8 Leu-tRNA(Leu) + Trp-tRNA(Trp) + 4 Met-tRNA(Met) + 7 His-tRNA(His) + 2 Tyr-tRNA(Tyr) + 11 Ala-tRNA(Ala) + 8 Asn-tRNA(Asn) + Gln-tRNA(Gln) + 7 Gly-tRNA(Gly) + 19 Lys-tRNA(Lys) + 4 Phe-tRNA(Phe) + 4 Pro-tRNA(Pro) + 10 Ser-tRNA(Ser) + 6 Thr-tRNA(Thr) + 4 Asp-tRNA(Asp) + 11 s_0428 + 5 s_0748 → 526 H+ + 263 ADP + 526 phosphate + 263 GDP + 11 tRNA(Val), cytoplasmic + 8 tRNA(Ile), cytoplasmic + 8 tRNA(Leu), cytoplasmic + tRNA(Trp), cytoplasmic + 4 tRNA(Met), cytoplasmic + 7 tRNA(His), cytoplasmic + 2 tRNA(Tyr), cytoplasmic + 11 tRNA(Ala), cytoplasmic + 8 tRNA(Asn), cytoplasmic + tRNA(Gln), cytoplasmic + 7 tRNA(Gly), cytoplasmic + 19 tRNA(Lys), cytoplasmic + 4 tRNA(Phe), cytoplasmic + 4 tRNA(Pro), cytoplasmic + 10 tRNA(Ser), cytoplasmic + 6 tRNA(Thr), cytoplasmic + 4 tRNA(Asp), cytoplasmic + 11 s_1583 + 5 s_1591 + KLMA 70149 peptide  (cytoplasm)

17571. r_KLMA_70155_peptide_translation
   277 ATP + 554 H2O + 277 GTP + 13 Val-tRNA(Val) + 6 Ile-tRNA(Ile) + 9 Leu-tRNA(Leu) + 2 Trp-tRNA(Trp) + 8 Met-tRNA(Met) + 2 Cys-tRNA(Cys) + 3 Tyr-tRNA(Tyr) + 15 Ala-tRNA(Ala) + 8 Asn-tRNA(Asn) + 2 Gln-tRNA(Gln) + 17 Gly-tRNA(Gly) + 12 Lys-tRNA(Lys) + 2 Phe-tRNA(Phe) + 7 Pro-tRNA(Pro) + 10 Ser-tRNA(Ser) + 4 Thr-tRNA(Thr) + 5 Asp-tRNA(Asp) + 9 s_0428 + 4 s_0748 → 554 H+ + 277 ADP + 554 phosphate + 277 GDP + 13 tRNA(Val), cytoplasmic + 6 tRNA(Ile), cytoplasmic + 9 tRNA(Leu), cytoplasmic + 2 tRNA(Trp), cytoplasmic + 8 tRNA(Met), cytoplasmic + 2 tRNA(Cys), cytoplasmic + 3 tRNA(Tyr), cytoplasmic + 15 tRNA(Ala), cytoplasmic + 8 tRNA(Asn), cytoplasmic + 2 tRNA(Gln), cytoplasmic + 17 tRNA(Gly), cytoplasmic + 12 tRNA(Lys), cytoplasmic + 2 tRNA(Phe), cytoplasmic + 7 tRNA(Pro), cytoplasmic + 10 tRNA(Ser), cytoplasmic + 4 tRNA(Thr), cytoplasmic + 5 tRNA(Asp), cytoplasmic + 9 s_1583 + 4 s_1591 + KLMA 70155 peptide  (cytoplasm)

17572. r_KLMA_70190_peptide_translation
   253 ATP + 506 H2O + 253 GTP + 13 Val-tRNA(Val) + 5 Ile-tRNA(Ile) + 5 Leu-tRNA(Leu) + 2 Met-tRNA(Met) + Cys-tRNA(Cys) + His-tRNA(His) + 3 Tyr-tRNA(Tyr) + 13 Ala-tRNA(Ala) + 4 Asn-tRNA(Asn) + 6 Gln-tRNA(Gln) + 7 Gly-tRNA(Gly) + 22 Lys-tRNA(Lys) + 2 Phe-tRNA(Phe) + 5 Pro-tRNA(Pro) + 8 Ser-tRNA(Ser) + 8 Thr-tRNA(Thr) + 3 Asp-tRNA(Asp) + 13 s_0428 + 5 s_0748 → 506 H+ + 253 ADP + 506 phosphate + 253 GDP + 13 tRNA(Val), cytoplasmic + 5 tRNA(Ile), cytoplasmic + 5 tRNA(Leu), cytoplasmic + 2 tRNA(Met), cytoplasmic + tRNA(Cys), cytoplasmic + tRNA(His), cytoplasmic + 3 tRNA(Tyr), cytoplasmic + 13 tRNA(Ala), cytoplasmic + 4 tRNA(Asn), cytoplasmic + 6 tRNA(Gln), cytoplasmic + 7 tRNA(Gly), cytoplasmic + 22 tRNA(Lys), cytoplasmic + 2 tRNA(Phe), cytoplasmic + 5 tRNA(Pro), cytoplasmic + 8 tRNA(Ser), cytoplasmic + 8 tRNA(Thr), cytoplasmic + 3 tRNA(Asp), cytoplasmic + 13 s_1583 + 5 s_1591 + KLMA 70190 peptide  (cytoplasm)

17573. r_KLMA_70197_peptide_translation
   1033 ATP + 2066 H2O + 1033 GTP + 36 Val-tRNA(Val) + 24 Ile-tRNA(Ile) + 46 Leu-tRNA(Leu) + 16 Trp-tRNA(Trp) + 11 Met-tRNA(Met) + 13 Cys-tRNA(Cys) + 17 His-tRNA(His) + 11 Tyr-tRNA(Tyr) + 29 Ala-tRNA(Ala) + 21 Asn-tRNA(Asn) + 14 Gln-tRNA(Gln) + 37 Gly-tRNA(Gly) + 41 Lys-tRNA(Lys) + 12 Phe-tRNA(Phe) + 22 Pro-tRNA(Pro) + 46 Ser-tRNA(Ser) + 38 Thr-tRNA(Thr) + 34 Asp-tRNA(Asp) + 25 s_0428 + 23 s_0748 → 2066 H+ + 1033 ADP + 2066 phosphate + 1033 GDP + 36 tRNA(Val), cytoplasmic + 24 tRNA(Ile), cytoplasmic + 46 tRNA(Leu), cytoplasmic + 16 tRNA(Trp), cytoplasmic + 11 tRNA(Met), cytoplasmic + 13 tRNA(Cys), cytoplasmic + 17 tRNA(His), cytoplasmic + 11 tRNA(Tyr), cytoplasmic + 29 tRNA(Ala), cytoplasmic + 21 tRNA(Asn), cytoplasmic + 14 tRNA(Gln), cytoplasmic + 37 tRNA(Gly), cytoplasmic + 41 tRNA(Lys), cytoplasmic + 12 tRNA(Phe), cytoplasmic + 22 tRNA(Pro), cytoplasmic + 46 tRNA(Ser), cytoplasmic + 38 tRNA(Thr), cytoplasmic + 34 tRNA(Asp), cytoplasmic + 25 s_1583 + 23 s_1591 + KLMA 70197 peptide  (cytoplasm)

17574. r_KLMA_70234_peptide_translation
   885 ATP + 1770 H2O + 885 GTP + 29 Val-tRNA(Val) + 39 Ile-tRNA(Ile) + 59 Leu-tRNA(Leu) + 5 Trp-tRNA(Trp) + 8 Met-tRNA(Met) + Cys-tRNA(Cys) + 10 His-tRNA(His) + 19 Tyr-tRNA(Tyr) + 23 Ala-tRNA(Ala) + 21 Asn-tRNA(Asn) + 20 Gln-tRNA(Gln) + 10 Gly-tRNA(Gly) + 47 Lys-tRNA(Lys) + 9 Phe-tRNA(Phe) + 8 Pro-tRNA(Pro) + 30 Ser-tRNA(Ser) + 18 Thr-tRNA(Thr) + 28 Asp-tRNA(Asp) + 16 s_0428 + 42 s_0748 → 1770 H+ + 885 ADP + 1770 phosphate + 885 GDP + 29 tRNA(Val), cytoplasmic + 39 tRNA(Ile), cytoplasmic + 59 tRNA(Leu), cytoplasmic + 5 tRNA(Trp), cytoplasmic + 8 tRNA(Met), cytoplasmic + tRNA(Cys), cytoplasmic + 10 tRNA(His), cytoplasmic + 19 tRNA(Tyr), cytoplasmic + 23 tRNA(Ala), cytoplasmic + 21 tRNA(Asn), cytoplasmic + 20 tRNA(Gln), cytoplasmic + 10 tRNA(Gly), cytoplasmic + 47 tRNA(Lys), cytoplasmic + 9 tRNA(Phe), cytoplasmic + 8 tRNA(Pro), cytoplasmic + 30 tRNA(Ser), cytoplasmic + 18 tRNA(Thr), cytoplasmic + 28 tRNA(Asp), cytoplasmic + 16 s_1583 + 42 s_1591 + KLMA 70234 peptide  (cytoplasm)

17575. r_KLMA_70235_peptide_translation
   1659 ATP + 3318 H2O + 1659 GTP + 35 Val-tRNA(Val) + 49 Ile-tRNA(Ile) + 79 Leu-tRNA(Leu) + 4 Trp-tRNA(Trp) + 15 Met-tRNA(Met) + 4 Cys-tRNA(Cys) + 14 His-tRNA(His) + 20 Tyr-tRNA(Tyr) + 47 Ala-tRNA(Ala) + 38 Asn-tRNA(Asn) + 41 Gln-tRNA(Gln) + 35 Gly-tRNA(Gly) + 99 Lys-tRNA(Lys) + 36 Phe-tRNA(Phe) + 31 Pro-tRNA(Pro) + 58 Ser-tRNA(Ser) + 33 Thr-tRNA(Thr) + 57 Asp-tRNA(Asp) + 44 s_0428 + 90 s_0748 → 3318 H+ + 1659 ADP + 3318 phosphate + 1659 GDP + 35 tRNA(Val), cytoplasmic + 49 tRNA(Ile), cytoplasmic + 79 tRNA(Leu), cytoplasmic + 4 tRNA(Trp), cytoplasmic + 15 tRNA(Met), cytoplasmic + 4 tRNA(Cys), cytoplasmic + 14 tRNA(His), cytoplasmic + 20 tRNA(Tyr), cytoplasmic + 47 tRNA(Ala), cytoplasmic + 38 tRNA(Asn), cytoplasmic + 41 tRNA(Gln), cytoplasmic + 35 tRNA(Gly), cytoplasmic + 99 tRNA(Lys), cytoplasmic + 36 tRNA(Phe), cytoplasmic + 31 tRNA(Pro), cytoplasmic + 58 tRNA(Ser), cytoplasmic + 33 tRNA(Thr), cytoplasmic + 57 tRNA(Asp), cytoplasmic + 44 s_1583 + 90 s_1591 + KLMA 70235 peptide  (cytoplasm)

17576. r_KLMA_70238_peptide_translation
   1221 ATP + 2442 H2O + 1221 GTP + 27 Val-tRNA(Val) + 22 Ile-tRNA(Ile) + 43 Leu-tRNA(Leu) + 3 Trp-tRNA(Trp) + 12 Met-tRNA(Met) + 2 Cys-tRNA(Cys) + 5 His-tRNA(His) + 19 Tyr-tRNA(Tyr) + 37 Ala-tRNA(Ala) + 30 Asn-tRNA(Asn) + 24 Gln-tRNA(Gln) + 27 Gly-tRNA(Gly) + 72 Lys-tRNA(Lys) + 16 Phe-tRNA(Phe) + 10 Pro-tRNA(Pro) + 43 Ser-tRNA(Ser) + 22 Thr-tRNA(Thr) + 64 Asp-tRNA(Asp) + 29 s_0428 + 103 s_0748 → 2442 H+ + 1221 ADP + 2442 phosphate + 1221 GDP + 27 tRNA(Val), cytoplasmic + 22 tRNA(Ile), cytoplasmic + 43 tRNA(Leu), cytoplasmic + 3 tRNA(Trp), cytoplasmic + 12 tRNA(Met), cytoplasmic + 2 tRNA(Cys), cytoplasmic + 5 tRNA(His), cytoplasmic + 19 tRNA(Tyr), cytoplasmic + 37 tRNA(Ala), cytoplasmic + 30 tRNA(Asn), cytoplasmic + 24 tRNA(Gln), cytoplasmic + 27 tRNA(Gly), cytoplasmic + 72 tRNA(Lys), cytoplasmic + 16 tRNA(Phe), cytoplasmic + 10 tRNA(Pro), cytoplasmic + 43 tRNA(Ser), cytoplasmic + 22 tRNA(Thr), cytoplasmic + 64 tRNA(Asp), cytoplasmic + 29 s_1583 + 103 s_1591 + KLMA 70238 peptide  (cytoplasm)

17577. r_KLMA_70282_peptide_translation
   1047 ATP + 2094 H2O + 1047 GTP + 23 Val-tRNA(Val) + 29 Ile-tRNA(Ile) + 72 Leu-tRNA(Leu) + 9 Trp-tRNA(Trp) + 13 Met-tRNA(Met) + 6 Cys-tRNA(Cys) + 14 His-tRNA(His) + 26 Tyr-tRNA(Tyr) + 21 Ala-tRNA(Ala) + 35 Asn-tRNA(Asn) + 21 Gln-tRNA(Gln) + 10 Gly-tRNA(Gly) + 39 Lys-tRNA(Lys) + 33 Phe-tRNA(Phe) + 24 Pro-tRNA(Pro) + 50 Ser-tRNA(Ser) + 22 Thr-tRNA(Thr) + 22 Asp-tRNA(Asp) + 15 s_0428 + 39 s_0748 → 2094 H+ + 1047 ADP + 2094 phosphate + 1047 GDP + 23 tRNA(Val), cytoplasmic + 29 tRNA(Ile), cytoplasmic + 72 tRNA(Leu), cytoplasmic + 9 tRNA(Trp), cytoplasmic + 13 tRNA(Met), cytoplasmic + 6 tRNA(Cys), cytoplasmic + 14 tRNA(His), cytoplasmic + 26 tRNA(Tyr), cytoplasmic + 21 tRNA(Ala), cytoplasmic + 35 tRNA(Asn), cytoplasmic + 21 tRNA(Gln), cytoplasmic + 10 tRNA(Gly), cytoplasmic + 39 tRNA(Lys), cytoplasmic + 33 tRNA(Phe), cytoplasmic + 24 tRNA(Pro), cytoplasmic + 50 tRNA(Ser), cytoplasmic + 22 tRNA(Thr), cytoplasmic + 22 tRNA(Asp), cytoplasmic + 15 s_1583 + 39 s_1591 + KLMA 70282 peptide  (cytoplasm)

17578. r_KLMA_70284_peptide_translation
   503 ATP + 1006 H2O + 503 GTP + 18 Val-tRNA(Val) + 11 Ile-tRNA(Ile) + 17 Leu-tRNA(Leu) + 3 Met-tRNA(Met) + 2 His-tRNA(His) + Tyr-tRNA(Tyr) + 20 Ala-tRNA(Ala) + 9 Asn-tRNA(Asn) + 7 Gln-tRNA(Gln) + 6 Gly-tRNA(Gly) + 39 Lys-tRNA(Lys) + 5 Phe-tRNA(Phe) + 3 Pro-tRNA(Pro) + 33 Ser-tRNA(Ser) + 8 Thr-tRNA(Thr) + 25 Asp-tRNA(Asp) + 12 s_0428 + 32 s_0748 → 1006 H+ + 503 ADP + 1006 phosphate + 503 GDP + 18 tRNA(Val), cytoplasmic + 11 tRNA(Ile), cytoplasmic + 17 tRNA(Leu), cytoplasmic + 3 tRNA(Met), cytoplasmic + 2 tRNA(His), cytoplasmic + tRNA(Tyr), cytoplasmic + 20 tRNA(Ala), cytoplasmic + 9 tRNA(Asn), cytoplasmic + 7 tRNA(Gln), cytoplasmic + 6 tRNA(Gly), cytoplasmic + 39 tRNA(Lys), cytoplasmic + 5 tRNA(Phe), cytoplasmic + 3 tRNA(Pro), cytoplasmic + 33 tRNA(Ser), cytoplasmic + 8 tRNA(Thr), cytoplasmic + 25 tRNA(Asp), cytoplasmic + 12 s_1583 + 32 s_1591 + KLMA 70284 peptide  (cytoplasm)

17579. r_KLMA_70290_peptide_translation
   1199 ATP + 2398 H2O + 1199 GTP + 36 Val-tRNA(Val) + 42 Ile-tRNA(Ile) + 39 Leu-tRNA(Leu) + 9 Trp-tRNA(Trp) + 6 Met-tRNA(Met) + 7 Cys-tRNA(Cys) + 6 His-tRNA(His) + 18 Tyr-tRNA(Tyr) + 41 Ala-tRNA(Ala) + 31 Asn-tRNA(Asn) + 21 Gln-tRNA(Gln) + 39 Gly-tRNA(Gly) + 52 Lys-tRNA(Lys) + 20 Phe-tRNA(Phe) + 19 Pro-tRNA(Pro) + 48 Ser-tRNA(Ser) + 31 Thr-tRNA(Thr) + 43 Asp-tRNA(Asp) + 35 s_0428 + 56 s_0748 → 2398 H+ + 1199 ADP + 2398 phosphate + 1199 GDP + 36 tRNA(Val), cytoplasmic + 42 tRNA(Ile), cytoplasmic + 39 tRNA(Leu), cytoplasmic + 9 tRNA(Trp), cytoplasmic + 6 tRNA(Met), cytoplasmic + 7 tRNA(Cys), cytoplasmic + 6 tRNA(His), cytoplasmic + 18 tRNA(Tyr), cytoplasmic + 41 tRNA(Ala), cytoplasmic + 31 tRNA(Asn), cytoplasmic + 21 tRNA(Gln), cytoplasmic + 39 tRNA(Gly), cytoplasmic + 52 tRNA(Lys), cytoplasmic + 20 tRNA(Phe), cytoplasmic + 19 tRNA(Pro), cytoplasmic + 48 tRNA(Ser), cytoplasmic + 31 tRNA(Thr), cytoplasmic + 43 tRNA(Asp), cytoplasmic + 35 s_1583 + 56 s_1591 + KLMA 70290 peptide  (cytoplasm)

17580. r_KLMA_70297_peptide_translation
   293 ATP + 586 H2O + 293 GTP + 13 Val-tRNA(Val) + 6 Ile-tRNA(Ile) + 12 Leu-tRNA(Leu) + 2 Trp-tRNA(Trp) + 2 Met-tRNA(Met) + 2 Cys-tRNA(Cys) + 2 His-tRNA(His) + Tyr-tRNA(Tyr) + 9 Ala-tRNA(Ala) + 8 Asn-tRNA(Asn) + 2 Gln-tRNA(Gln) + 16 Gly-tRNA(Gly) + 22 Lys-tRNA(Lys) + 6 Phe-tRNA(Phe) + 6 Pro-tRNA(Pro) + 10 Ser-tRNA(Ser) + 4 Thr-tRNA(Thr) + 4 Asp-tRNA(Asp) + 12 s_0428 + 7 s_0748 → 586 H+ + 293 ADP + 586 phosphate + 293 GDP + 13 tRNA(Val), cytoplasmic + 6 tRNA(Ile), cytoplasmic + 12 tRNA(Leu), cytoplasmic + 2 tRNA(Trp), cytoplasmic + 2 tRNA(Met), cytoplasmic + 2 tRNA(Cys), cytoplasmic + 2 tRNA(His), cytoplasmic + tRNA(Tyr), cytoplasmic + 9 tRNA(Ala), cytoplasmic + 8 tRNA(Asn), cytoplasmic + 2 tRNA(Gln), cytoplasmic + 16 tRNA(Gly), cytoplasmic + 22 tRNA(Lys), cytoplasmic + 6 tRNA(Phe), cytoplasmic + 6 tRNA(Pro), cytoplasmic + 10 tRNA(Ser), cytoplasmic + 4 tRNA(Thr), cytoplasmic + 4 tRNA(Asp), cytoplasmic + 12 s_1583 + 7 s_1591 + KLMA 70297 peptide  (cytoplasm)

17581. r_KLMA_70315_peptide_translation
   393 ATP + 786 H2O + 393 GTP + 16 Val-tRNA(Val) + 11 Ile-tRNA(Ile) + 24 Leu-tRNA(Leu) + 5 Met-tRNA(Met) + Cys-tRNA(Cys) + 3 His-tRNA(His) + 11 Tyr-tRNA(Tyr) + 13 Ala-tRNA(Ala) + 3 Asn-tRNA(Asn) + 9 Gln-tRNA(Gln) + 12 Gly-tRNA(Gly) + 15 Lys-tRNA(Lys) + 8 Phe-tRNA(Phe) + 6 Pro-tRNA(Pro) + 12 Ser-tRNA(Ser) + 10 Thr-tRNA(Thr) + 15 Asp-tRNA(Asp) + 11 s_0428 + 11 s_0748 → 786 H+ + 393 ADP + 786 phosphate + 393 GDP + 16 tRNA(Val), cytoplasmic + 11 tRNA(Ile), cytoplasmic + 24 tRNA(Leu), cytoplasmic + 5 tRNA(Met), cytoplasmic + tRNA(Cys), cytoplasmic + 3 tRNA(His), cytoplasmic + 11 tRNA(Tyr), cytoplasmic + 13 tRNA(Ala), cytoplasmic + 3 tRNA(Asn), cytoplasmic + 9 tRNA(Gln), cytoplasmic + 12 tRNA(Gly), cytoplasmic + 15 tRNA(Lys), cytoplasmic + 8 tRNA(Phe), cytoplasmic + 6 tRNA(Pro), cytoplasmic + 12 tRNA(Ser), cytoplasmic + 10 tRNA(Thr), cytoplasmic + 15 tRNA(Asp), cytoplasmic + 11 s_1583 + 11 s_1591 + KLMA 70315 peptide  (cytoplasm)

17582. r_KLMA_70322_peptide_translation
   511 ATP + 1022 H2O + 511 GTP + 23 Val-tRNA(Val) + 16 Ile-tRNA(Ile) + 20 Leu-tRNA(Leu) + Trp-tRNA(Trp) + 2 Met-tRNA(Met) + 5 Cys-tRNA(Cys) + 3 His-tRNA(His) + 9 Tyr-tRNA(Tyr) + 15 Ala-tRNA(Ala) + 8 Asn-tRNA(Asn) + 16 Gln-tRNA(Gln) + 15 Gly-tRNA(Gly) + 19 Lys-tRNA(Lys) + 6 Phe-tRNA(Phe) + 11 Pro-tRNA(Pro) + 19 Ser-tRNA(Ser) + 15 Thr-tRNA(Thr) + 15 Asp-tRNA(Asp) + 16 s_0428 + 21 s_0748 → 1022 H+ + 511 ADP + 1022 phosphate + 511 GDP + 23 tRNA(Val), cytoplasmic + 16 tRNA(Ile), cytoplasmic + 20 tRNA(Leu), cytoplasmic + tRNA(Trp), cytoplasmic + 2 tRNA(Met), cytoplasmic + 5 tRNA(Cys), cytoplasmic + 3 tRNA(His), cytoplasmic + 9 tRNA(Tyr), cytoplasmic + 15 tRNA(Ala), cytoplasmic + 8 tRNA(Asn), cytoplasmic + 16 tRNA(Gln), cytoplasmic + 15 tRNA(Gly), cytoplasmic + 19 tRNA(Lys), cytoplasmic + 6 tRNA(Phe), cytoplasmic + 11 tRNA(Pro), cytoplasmic + 19 tRNA(Ser), cytoplasmic + 15 tRNA(Thr), cytoplasmic + 15 tRNA(Asp), cytoplasmic + 16 s_1583 + 21 s_1591 + KLMA 70322 peptide  (cytoplasm)

17583. r_KLMA_70358_peptide_translation
   389 ATP + 778 H2O + 389 GTP + 11 Val-tRNA(Val) + 9 Ile-tRNA(Ile) + 15 Leu-tRNA(Leu) + 2 Trp-tRNA(Trp) + 5 Met-tRNA(Met) + 6 His-tRNA(His) + 4 Tyr-tRNA(Tyr) + 27 Ala-tRNA(Ala) + 7 Asn-tRNA(Asn) + 6 Gln-tRNA(Gln) + 9 Gly-tRNA(Gly) + 24 Lys-tRNA(Lys) + Phe-tRNA(Phe) + 4 Pro-tRNA(Pro) + 9 Ser-tRNA(Ser) + 6 Thr-tRNA(Thr) + 6 Asp-tRNA(Asp) + 30 s_0428 + 13 s_0748 → 778 H+ + 389 ADP + 778 phosphate + 389 GDP + 11 tRNA(Val), cytoplasmic + 9 tRNA(Ile), cytoplasmic + 15 tRNA(Leu), cytoplasmic + 2 tRNA(Trp), cytoplasmic + 5 tRNA(Met), cytoplasmic + 6 tRNA(His), cytoplasmic + 4 tRNA(Tyr), cytoplasmic + 27 tRNA(Ala), cytoplasmic + 7 tRNA(Asn), cytoplasmic + 6 tRNA(Gln), cytoplasmic + 9 tRNA(Gly), cytoplasmic + 24 tRNA(Lys), cytoplasmic + tRNA(Phe), cytoplasmic + 4 tRNA(Pro), cytoplasmic + 9 tRNA(Ser), cytoplasmic + 6 tRNA(Thr), cytoplasmic + 6 tRNA(Asp), cytoplasmic + 30 s_1583 + 13 s_1591 + KLMA 70358 peptide  (cytoplasm)

17584. r_KLMA_70362_peptide_translation
   2025 ATP + 4050 H2O + 2025 GTP + 46 Val-tRNA(Val) + 43 Ile-tRNA(Ile) + 107 Leu-tRNA(Leu) + 5 Trp-tRNA(Trp) + 14 Met-tRNA(Met) + 2 Cys-tRNA(Cys) + 16 His-tRNA(His) + 30 Tyr-tRNA(Tyr) + 61 Ala-tRNA(Ala) + 52 Asn-tRNA(Asn) + 39 Gln-tRNA(Gln) + 39 Gly-tRNA(Gly) + 109 Lys-tRNA(Lys) + 44 Phe-tRNA(Phe) + 33 Pro-tRNA(Pro) + 80 Ser-tRNA(Ser) + 43 Thr-tRNA(Thr) + 100 Asp-tRNA(Asp) + 28 s_0428 + 121 s_0748 → 4050 H+ + 2025 ADP + 4050 phosphate + 2025 GDP + 46 tRNA(Val), cytoplasmic + 43 tRNA(Ile), cytoplasmic + 107 tRNA(Leu), cytoplasmic + 5 tRNA(Trp), cytoplasmic + 14 tRNA(Met), cytoplasmic + 2 tRNA(Cys), cytoplasmic + 16 tRNA(His), cytoplasmic + 30 tRNA(Tyr), cytoplasmic + 61 tRNA(Ala), cytoplasmic + 52 tRNA(Asn), cytoplasmic + 39 tRNA(Gln), cytoplasmic + 39 tRNA(Gly), cytoplasmic + 109 tRNA(Lys), cytoplasmic + 44 tRNA(Phe), cytoplasmic + 33 tRNA(Pro), cytoplasmic + 80 tRNA(Ser), cytoplasmic + 43 tRNA(Thr), cytoplasmic + 100 tRNA(Asp), cytoplasmic + 28 s_1583 + 121 s_1591 + KLMA 70362 peptide  (cytoplasm)

17585. r_KLMA_70365_peptide_translation
   299 ATP + 598 H2O + 299 GTP + 5 Val-tRNA(Val) + 12 Ile-tRNA(Ile) + 13 Leu-tRNA(Leu) + 3 Trp-tRNA(Trp) + 3 Met-tRNA(Met) + 3 Cys-tRNA(Cys) + 4 His-tRNA(His) + 7 Tyr-tRNA(Tyr) + 10 Ala-tRNA(Ala) + 6 Asn-tRNA(Asn) + 2 Gln-tRNA(Gln) + 7 Gly-tRNA(Gly) + 12 Lys-tRNA(Lys) + 5 Phe-tRNA(Phe) + 15 Pro-tRNA(Pro) + 13 Ser-tRNA(Ser) + 10 Thr-tRNA(Thr) + 12 Asp-tRNA(Asp) + 3 s_0428 + 4 s_0748 → 598 H+ + 299 ADP + 598 phosphate + 299 GDP + 5 tRNA(Val), cytoplasmic + 12 tRNA(Ile), cytoplasmic + 13 tRNA(Leu), cytoplasmic + 3 tRNA(Trp), cytoplasmic + 3 tRNA(Met), cytoplasmic + 3 tRNA(Cys), cytoplasmic + 4 tRNA(His), cytoplasmic + 7 tRNA(Tyr), cytoplasmic + 10 tRNA(Ala), cytoplasmic + 6 tRNA(Asn), cytoplasmic + 2 tRNA(Gln), cytoplasmic + 7 tRNA(Gly), cytoplasmic + 12 tRNA(Lys), cytoplasmic + 5 tRNA(Phe), cytoplasmic + 15 tRNA(Pro), cytoplasmic + 13 tRNA(Ser), cytoplasmic + 10 tRNA(Thr), cytoplasmic + 12 tRNA(Asp), cytoplasmic + 3 s_1583 + 4 s_1591 + KLMA 70365 peptide  (cytoplasm)

17586. r_KLMA_70380_peptide_translation
   779 ATP + 1558 H2O + 779 GTP + 20 Val-tRNA(Val) + 23 Ile-tRNA(Ile) + 42 Leu-tRNA(Leu) + 4 Trp-tRNA(Trp) + 7 Met-tRNA(Met) + 6 Cys-tRNA(Cys) + 7 His-tRNA(His) + 14 Tyr-tRNA(Tyr) + 23 Ala-tRNA(Ala) + 22 Asn-tRNA(Asn) + 12 Gln-tRNA(Gln) + 17 Gly-tRNA(Gly) + 34 Lys-tRNA(Lys) + 21 Phe-tRNA(Phe) + 10 Pro-tRNA(Pro) + 29 Ser-tRNA(Ser) + 25 Thr-tRNA(Thr) + 25 Asp-tRNA(Asp) + 20 s_0428 + 28 s_0748 → 1558 H+ + 779 ADP + 1558 phosphate + 779 GDP + 20 tRNA(Val), cytoplasmic + 23 tRNA(Ile), cytoplasmic + 42 tRNA(Leu), cytoplasmic + 4 tRNA(Trp), cytoplasmic + 7 tRNA(Met), cytoplasmic + 6 tRNA(Cys), cytoplasmic + 7 tRNA(His), cytoplasmic + 14 tRNA(Tyr), cytoplasmic + 23 tRNA(Ala), cytoplasmic + 22 tRNA(Asn), cytoplasmic + 12 tRNA(Gln), cytoplasmic + 17 tRNA(Gly), cytoplasmic + 34 tRNA(Lys), cytoplasmic + 21 tRNA(Phe), cytoplasmic + 10 tRNA(Pro), cytoplasmic + 29 tRNA(Ser), cytoplasmic + 25 tRNA(Thr), cytoplasmic + 25 tRNA(Asp), cytoplasmic + 20 s_1583 + 28 s_1591 + KLMA 70380 peptide  (cytoplasm)

17587. r_KLMA_70414_peptide_translation
   525 ATP + 1050 H2O + 525 GTP + 22 Val-tRNA(Val) + 14 Ile-tRNA(Ile) + 17 Leu-tRNA(Leu) + 3 Trp-tRNA(Trp) + 8 Met-tRNA(Met) + Cys-tRNA(Cys) + 7 His-tRNA(His) + 5 Tyr-tRNA(Tyr) + 16 Ala-tRNA(Ala) + 9 Asn-tRNA(Asn) + 12 Gln-tRNA(Gln) + 18 Gly-tRNA(Gly) + 38 Lys-tRNA(Lys) + 6 Phe-tRNA(Phe) + 12 Pro-tRNA(Pro) + 14 Ser-tRNA(Ser) + 14 Thr-tRNA(Thr) + 7 Asp-tRNA(Asp) + 18 s_0428 + 21 s_0748 → 1050 H+ + 525 ADP + 1050 phosphate + 525 GDP + 22 tRNA(Val), cytoplasmic + 14 tRNA(Ile), cytoplasmic + 17 tRNA(Leu), cytoplasmic + 3 tRNA(Trp), cytoplasmic + 8 tRNA(Met), cytoplasmic + tRNA(Cys), cytoplasmic + 7 tRNA(His), cytoplasmic + 5 tRNA(Tyr), cytoplasmic + 16 tRNA(Ala), cytoplasmic + 9 tRNA(Asn), cytoplasmic + 12 tRNA(Gln), cytoplasmic + 18 tRNA(Gly), cytoplasmic + 38 tRNA(Lys), cytoplasmic + 6 tRNA(Phe), cytoplasmic + 12 tRNA(Pro), cytoplasmic + 14 tRNA(Ser), cytoplasmic + 14 tRNA(Thr), cytoplasmic + 7 tRNA(Asp), cytoplasmic + 18 s_1583 + 21 s_1591 + KLMA 70414 peptide  (cytoplasm)

17588. r_KLMA_70415_peptide_translation
   573 ATP + 1146 H2O + 573 GTP + 12 Val-tRNA(Val) + 9 Ile-tRNA(Ile) + 17 Leu-tRNA(Leu) + 2 Trp-tRNA(Trp) + 9 Met-tRNA(Met) + 4 His-tRNA(His) + 5 Tyr-tRNA(Tyr) + 26 Ala-tRNA(Ala) + 11 Asn-tRNA(Asn) + 11 Gln-tRNA(Gln) + 21 Gly-tRNA(Gly) + 29 Lys-tRNA(Lys) + 7 Phe-tRNA(Phe) + 8 Pro-tRNA(Pro) + 32 Ser-tRNA(Ser) + 10 Thr-tRNA(Thr) + 12 Asp-tRNA(Asp) + 24 s_0428 + 37 s_0748 → 1146 H+ + 573 ADP + 1146 phosphate + 573 GDP + 12 tRNA(Val), cytoplasmic + 9 tRNA(Ile), cytoplasmic + 17 tRNA(Leu), cytoplasmic + 2 tRNA(Trp), cytoplasmic + 9 tRNA(Met), cytoplasmic + 4 tRNA(His), cytoplasmic + 5 tRNA(Tyr), cytoplasmic + 26 tRNA(Ala), cytoplasmic + 11 tRNA(Asn), cytoplasmic + 11 tRNA(Gln), cytoplasmic + 21 tRNA(Gly), cytoplasmic + 29 tRNA(Lys), cytoplasmic + 7 tRNA(Phe), cytoplasmic + 8 tRNA(Pro), cytoplasmic + 32 tRNA(Ser), cytoplasmic + 10 tRNA(Thr), cytoplasmic + 12 tRNA(Asp), cytoplasmic + 24 s_1583 + 37 s_1591 + KLMA 70415 peptide  (cytoplasm)

17589. r_KLMA_70417_peptide_translation
   1355 ATP + 2710 H2O + 1355 GTP + 47 Val-tRNA(Val) + 38 Ile-tRNA(Ile) + 72 Leu-tRNA(Leu) + 7 Trp-tRNA(Trp) + 17 Met-tRNA(Met) + 9 Cys-tRNA(Cys) + 15 His-tRNA(His) + 22 Tyr-tRNA(Tyr) + 34 Ala-tRNA(Ala) + 33 Asn-tRNA(Asn) + 28 Gln-tRNA(Gln) + 25 Gly-tRNA(Gly) + 58 Lys-tRNA(Lys) + 34 Phe-tRNA(Phe) + 23 Pro-tRNA(Pro) + 53 Ser-tRNA(Ser) + 27 Thr-tRNA(Thr) + 42 Asp-tRNA(Asp) + 38 s_0428 + 55 s_0748 → 2710 H+ + 1355 ADP + 2710 phosphate + 1355 GDP + 47 tRNA(Val), cytoplasmic + 38 tRNA(Ile), cytoplasmic + 72 tRNA(Leu), cytoplasmic + 7 tRNA(Trp), cytoplasmic + 17 tRNA(Met), cytoplasmic + 9 tRNA(Cys), cytoplasmic + 15 tRNA(His), cytoplasmic + 22 tRNA(Tyr), cytoplasmic + 34 tRNA(Ala), cytoplasmic + 33 tRNA(Asn), cytoplasmic + 28 tRNA(Gln), cytoplasmic + 25 tRNA(Gly), cytoplasmic + 58 tRNA(Lys), cytoplasmic + 34 tRNA(Phe), cytoplasmic + 23 tRNA(Pro), cytoplasmic + 53 tRNA(Ser), cytoplasmic + 27 tRNA(Thr), cytoplasmic + 42 tRNA(Asp), cytoplasmic + 38 s_1583 + 55 s_1591 + KLMA 70417 peptide  (cytoplasm)

17590. r_KLMA_70419_peptide_translation
   991 ATP + 1982 H2O + 991 GTP + 28 Val-tRNA(Val) + 18 Ile-tRNA(Ile) + 34 Leu-tRNA(Leu) + 2 Trp-tRNA(Trp) + 12 Met-tRNA(Met) + 8 His-tRNA(His) + 14 Tyr-tRNA(Tyr) + 43 Ala-tRNA(Ala) + 19 Asn-tRNA(Asn) + 19 Gln-tRNA(Gln) + 23 Gly-tRNA(Gly) + 52 Lys-tRNA(Lys) + 19 Phe-tRNA(Phe) + 22 Pro-tRNA(Pro) + 35 Ser-tRNA(Ser) + 13 Thr-tRNA(Thr) + 54 Asp-tRNA(Asp) + 21 s_0428 + 59 s_0748 → 1982 H+ + 991 ADP + 1982 phosphate + 991 GDP + 28 tRNA(Val), cytoplasmic + 18 tRNA(Ile), cytoplasmic + 34 tRNA(Leu), cytoplasmic + 2 tRNA(Trp), cytoplasmic + 12 tRNA(Met), cytoplasmic + 8 tRNA(His), cytoplasmic + 14 tRNA(Tyr), cytoplasmic + 43 tRNA(Ala), cytoplasmic + 19 tRNA(Asn), cytoplasmic + 19 tRNA(Gln), cytoplasmic + 23 tRNA(Gly), cytoplasmic + 52 tRNA(Lys), cytoplasmic + 19 tRNA(Phe), cytoplasmic + 22 tRNA(Pro), cytoplasmic + 35 tRNA(Ser), cytoplasmic + 13 tRNA(Thr), cytoplasmic + 54 tRNA(Asp), cytoplasmic + 21 s_1583 + 59 s_1591 + KLMA 70419 peptide  (cytoplasm)

17591. r_KLMA_70422_peptide_translation
   945 ATP + 1890 H2O + 945 GTP + 33 Val-tRNA(Val) + 29 Ile-tRNA(Ile) + 34 Leu-tRNA(Leu) + 3 Trp-tRNA(Trp) + 12 Met-tRNA(Met) + 6 Cys-tRNA(Cys) + 2 His-tRNA(His) + 11 Tyr-tRNA(Tyr) + 38 Ala-tRNA(Ala) + 14 Asn-tRNA(Asn) + 13 Gln-tRNA(Gln) + 36 Gly-tRNA(Gly) + 38 Lys-tRNA(Lys) + 14 Phe-tRNA(Phe) + 29 Pro-tRNA(Pro) + 30 Ser-tRNA(Ser) + 24 Thr-tRNA(Thr) + 30 Asp-tRNA(Asp) + 32 s_0428 + 44 s_0748 → 1890 H+ + 945 ADP + 1890 phosphate + 945 GDP + 33 tRNA(Val), cytoplasmic + 29 tRNA(Ile), cytoplasmic + 34 tRNA(Leu), cytoplasmic + 3 tRNA(Trp), cytoplasmic + 12 tRNA(Met), cytoplasmic + 6 tRNA(Cys), cytoplasmic + 2 tRNA(His), cytoplasmic + 11 tRNA(Tyr), cytoplasmic + 38 tRNA(Ala), cytoplasmic + 14 tRNA(Asn), cytoplasmic + 13 tRNA(Gln), cytoplasmic + 36 tRNA(Gly), cytoplasmic + 38 tRNA(Lys), cytoplasmic + 14 tRNA(Phe), cytoplasmic + 29 tRNA(Pro), cytoplasmic + 30 tRNA(Ser), cytoplasmic + 24 tRNA(Thr), cytoplasmic + 30 tRNA(Asp), cytoplasmic + 32 s_1583 + 44 s_1591 + KLMA 70422 peptide  (cytoplasm)

17592. r_KLMA_70440_peptide_translation
   625 ATP + 1250 H2O + 625 GTP + 30 Val-tRNA(Val) + 14 Ile-tRNA(Ile) + 26 Leu-tRNA(Leu) + 3 Trp-tRNA(Trp) + 22 Met-tRNA(Met) + Cys-tRNA(Cys) + 10 His-tRNA(His) + 7 Tyr-tRNA(Tyr) + 18 Ala-tRNA(Ala) + 16 Asn-tRNA(Asn) + 18 Gln-tRNA(Gln) + 19 Gly-tRNA(Gly) + 21 Lys-tRNA(Lys) + 8 Phe-tRNA(Phe) + 9 Pro-tRNA(Pro) + 19 Ser-tRNA(Ser) + 15 Thr-tRNA(Thr) + 17 Asp-tRNA(Asp) + 15 s_0428 + 24 s_0748 → 1250 H+ + 625 ADP + 1250 phosphate + 625 GDP + 30 tRNA(Val), cytoplasmic + 14 tRNA(Ile), cytoplasmic + 26 tRNA(Leu), cytoplasmic + 3 tRNA(Trp), cytoplasmic + 22 tRNA(Met), cytoplasmic + tRNA(Cys), cytoplasmic + 10 tRNA(His), cytoplasmic + 7 tRNA(Tyr), cytoplasmic + 18 tRNA(Ala), cytoplasmic + 16 tRNA(Asn), cytoplasmic + 18 tRNA(Gln), cytoplasmic + 19 tRNA(Gly), cytoplasmic + 21 tRNA(Lys), cytoplasmic + 8 tRNA(Phe), cytoplasmic + 9 tRNA(Pro), cytoplasmic + 19 tRNA(Ser), cytoplasmic + 15 tRNA(Thr), cytoplasmic + 17 tRNA(Asp), cytoplasmic + 15 s_1583 + 24 s_1591 + KLMA 70440 peptide  (cytoplasm)

17593. r_KLMA_70445_peptide_translation
   417 ATP + 834 H2O + 417 GTP + 10 Val-tRNA(Val) + 11 Ile-tRNA(Ile) + 16 Leu-tRNA(Leu) + 2 Met-tRNA(Met) + 2 His-tRNA(His) + 2 Tyr-tRNA(Tyr) + 13 Ala-tRNA(Ala) + 9 Asn-tRNA(Asn) + 10 Gln-tRNA(Gln) + 9 Gly-tRNA(Gly) + 39 Lys-tRNA(Lys) + 4 Phe-tRNA(Phe) + 4 Pro-tRNA(Pro) + 15 Ser-tRNA(Ser) + 12 Thr-tRNA(Thr) + 9 Asp-tRNA(Asp) + 20 s_0428 + 21 s_0748 → 834 H+ + 417 ADP + 834 phosphate + 417 GDP + 10 tRNA(Val), cytoplasmic + 11 tRNA(Ile), cytoplasmic + 16 tRNA(Leu), cytoplasmic + 2 tRNA(Met), cytoplasmic + 2 tRNA(His), cytoplasmic + 2 tRNA(Tyr), cytoplasmic + 13 tRNA(Ala), cytoplasmic + 9 tRNA(Asn), cytoplasmic + 10 tRNA(Gln), cytoplasmic + 9 tRNA(Gly), cytoplasmic + 39 tRNA(Lys), cytoplasmic + 4 tRNA(Phe), cytoplasmic + 4 tRNA(Pro), cytoplasmic + 15 tRNA(Ser), cytoplasmic + 12 tRNA(Thr), cytoplasmic + 9 tRNA(Asp), cytoplasmic + 20 s_1583 + 21 s_1591 + KLMA 70445 peptide  (cytoplasm)

17594. r_KLMA_70449_peptide_translation
   1197 ATP + 2394 H2O + 1197 GTP + 35 Val-tRNA(Val) + 53 Ile-tRNA(Ile) + 56 Leu-tRNA(Leu) + 6 Trp-tRNA(Trp) + 13 Met-tRNA(Met) + 5 Cys-tRNA(Cys) + 9 His-tRNA(His) + 16 Tyr-tRNA(Tyr) + 32 Ala-tRNA(Ala) + 23 Asn-tRNA(Asn) + 24 Gln-tRNA(Gln) + 27 Gly-tRNA(Gly) + 55 Lys-tRNA(Lys) + 28 Phe-tRNA(Phe) + 26 Pro-tRNA(Pro) + 49 Ser-tRNA(Ser) + 35 Thr-tRNA(Thr) + 39 Asp-tRNA(Asp) + 31 s_0428 + 36 s_0748 → 2394 H+ + 1197 ADP + 2394 phosphate + 1197 GDP + 35 tRNA(Val), cytoplasmic + 53 tRNA(Ile), cytoplasmic + 56 tRNA(Leu), cytoplasmic + 6 tRNA(Trp), cytoplasmic + 13 tRNA(Met), cytoplasmic + 5 tRNA(Cys), cytoplasmic + 9 tRNA(His), cytoplasmic + 16 tRNA(Tyr), cytoplasmic + 32 tRNA(Ala), cytoplasmic + 23 tRNA(Asn), cytoplasmic + 24 tRNA(Gln), cytoplasmic + 27 tRNA(Gly), cytoplasmic + 55 tRNA(Lys), cytoplasmic + 28 tRNA(Phe), cytoplasmic + 26 tRNA(Pro), cytoplasmic + 49 tRNA(Ser), cytoplasmic + 35 tRNA(Thr), cytoplasmic + 39 tRNA(Asp), cytoplasmic + 31 s_1583 + 36 s_1591 + KLMA 70449 peptide  (cytoplasm)

17595. r_KLMA_80023_peptide_translation
   1113 ATP + 2226 H2O + 1113 GTP + 19 Val-tRNA(Val) + 34 Ile-tRNA(Ile) + 49 Leu-tRNA(Leu) + 12 Trp-tRNA(Trp) + 15 Met-tRNA(Met) + 3 Cys-tRNA(Cys) + 13 His-tRNA(His) + 28 Tyr-tRNA(Tyr) + 32 Ala-tRNA(Ala) + 22 Asn-tRNA(Asn) + 15 Gln-tRNA(Gln) + 48 Gly-tRNA(Gly) + 41 Lys-tRNA(Lys) + 29 Phe-tRNA(Phe) + 35 Pro-tRNA(Pro) + 25 Ser-tRNA(Ser) + 36 Thr-tRNA(Thr) + 39 Asp-tRNA(Asp) + 19 s_0428 + 42 s_0748 → 2226 H+ + 1113 ADP + 2226 phosphate + 1113 GDP + 19 tRNA(Val), cytoplasmic + 34 tRNA(Ile), cytoplasmic + 49 tRNA(Leu), cytoplasmic + 12 tRNA(Trp), cytoplasmic + 15 tRNA(Met), cytoplasmic + 3 tRNA(Cys), cytoplasmic + 13 tRNA(His), cytoplasmic + 28 tRNA(Tyr), cytoplasmic + 32 tRNA(Ala), cytoplasmic + 22 tRNA(Asn), cytoplasmic + 15 tRNA(Gln), cytoplasmic + 48 tRNA(Gly), cytoplasmic + 41 tRNA(Lys), cytoplasmic + 29 tRNA(Phe), cytoplasmic + 35 tRNA(Pro), cytoplasmic + 25 tRNA(Ser), cytoplasmic + 36 tRNA(Thr), cytoplasmic + 39 tRNA(Asp), cytoplasmic + 19 s_1583 + 42 s_1591 + KLMA 80023 peptide  (cytoplasm)

17596. r_KLMA_80030_peptide_translation
   567 ATP + 1134 H2O + 567 GTP + 20 Val-tRNA(Val) + 4 Ile-tRNA(Ile) + 16 Leu-tRNA(Leu) + 9 Met-tRNA(Met) + 4 Cys-tRNA(Cys) + 6 His-tRNA(His) + 8 Tyr-tRNA(Tyr) + 32 Ala-tRNA(Ala) + 17 Asn-tRNA(Asn) + 16 Gln-tRNA(Gln) + 14 Gly-tRNA(Gly) + 31 Lys-tRNA(Lys) + 5 Phe-tRNA(Phe) + 11 Pro-tRNA(Pro) + 22 Ser-tRNA(Ser) + 11 Thr-tRNA(Thr) + 11 Asp-tRNA(Asp) + 21 s_0428 + 25 s_0748 → 1134 H+ + 567 ADP + 1134 phosphate + 567 GDP + 20 tRNA(Val), cytoplasmic + 4 tRNA(Ile), cytoplasmic + 16 tRNA(Leu), cytoplasmic + 9 tRNA(Met), cytoplasmic + 4 tRNA(Cys), cytoplasmic + 6 tRNA(His), cytoplasmic + 8 tRNA(Tyr), cytoplasmic + 32 tRNA(Ala), cytoplasmic + 17 tRNA(Asn), cytoplasmic + 16 tRNA(Gln), cytoplasmic + 14 tRNA(Gly), cytoplasmic + 31 tRNA(Lys), cytoplasmic + 5 tRNA(Phe), cytoplasmic + 11 tRNA(Pro), cytoplasmic + 22 tRNA(Ser), cytoplasmic + 11 tRNA(Thr), cytoplasmic + 11 tRNA(Asp), cytoplasmic + 21 s_1583 + 25 s_1591 + KLMA 80030 peptide  (cytoplasm)

17597. r_KLMA_80081_peptide_translation
   407 ATP + 814 H2O + 407 GTP + 8 Val-tRNA(Val) + 6 Ile-tRNA(Ile) + 13 Leu-tRNA(Leu) + Trp-tRNA(Trp) + 10 Met-tRNA(Met) + 4 Cys-tRNA(Cys) + 3 His-tRNA(His) + 4 Tyr-tRNA(Tyr) + 18 Ala-tRNA(Ala) + 9 Asn-tRNA(Asn) + 7 Gln-tRNA(Gln) + 5 Gly-tRNA(Gly) + 23 Lys-tRNA(Lys) + 10 Phe-tRNA(Phe) + 5 Pro-tRNA(Pro) + 10 Ser-tRNA(Ser) + 5 Thr-tRNA(Thr) + 9 Asp-tRNA(Asp) + 26 s_0428 + 27 s_0748 → 814 H+ + 407 ADP + 814 phosphate + 407 GDP + 8 tRNA(Val), cytoplasmic + 6 tRNA(Ile), cytoplasmic + 13 tRNA(Leu), cytoplasmic + tRNA(Trp), cytoplasmic + 10 tRNA(Met), cytoplasmic + 4 tRNA(Cys), cytoplasmic + 3 tRNA(His), cytoplasmic + 4 tRNA(Tyr), cytoplasmic + 18 tRNA(Ala), cytoplasmic + 9 tRNA(Asn), cytoplasmic + 7 tRNA(Gln), cytoplasmic + 5 tRNA(Gly), cytoplasmic + 23 tRNA(Lys), cytoplasmic + 10 tRNA(Phe), cytoplasmic + 5 tRNA(Pro), cytoplasmic + 10 tRNA(Ser), cytoplasmic + 5 tRNA(Thr), cytoplasmic + 9 tRNA(Asp), cytoplasmic + 26 s_1583 + 27 s_1591 + KLMA 80081 peptide  (cytoplasm)